S64_minglc_871_04-11-2021 (andreas-wagner-uzh/community-assembly-2022): Caffeine metabolism
Organism: an organism or community that the file does not name
6 reactions.
The model file names no subsystems; reactions are grouped by the subsystem or pathway that their identifiers have in BiGG, VMH, KEGG or MetaCyc, so a group may be only a fragment of its pathway.

1. rxn07756
   NADPH + O2 + H+ + 7-Methylxanthine → H2O + NADP + Formaldehyde + xan  (cytosol)

2. S-adenosyl-L-methionine:3,7-dimethylxanthine N1-methyltransferase
   S-Adenosyl-L-methionine + Theobromine → S-Adenosyl-homocysteine + Caffeine  (cytosol)

3. rxn07762
   NADPH + O2 + H+ + Caffeine → H2O + NADP + Formaldehyde + Theophylline  (cytosol)

4. rxn07764
   NADPH + O2 + H+ + Theophylline → H2O + NADP + Formaldehyde + 3-Methylxanthine  (cytosol)

5. rxn07757
   NADH + O2 + H+ + 3-Methylxanthine → H2O + NAD + Formaldehyde + xan  (cytosol)

6. rxn07754
   NADPH + O2 + H+ + Theobromine → H2O + NADP + Formaldehyde + 3-Methylxanthine  (cytosol)